Galactose metabolism in Lacticaseibacillus rhamnosus
Subsystem of Lactobacillus rhamnosus PEL5 (Tjmoutinho/Lactobacillus), a genome-scale metabolic model of Lacticaseibacillus rhamnosus. It holds 17 reactions and 29 genes.
The model file names no subsystems; reactions are grouped by the subsystem or pathway that their identifiers have in BiGG, VMH, KEGG or MetaCyc, so a group may be only a fragment of its pathway.

1. D-Galactonate hydro-lyase, EC 4.2.1.6
   D-Galactonate => H2O + 2-Dehydro-3-deoxy-D-galactonate  (cytosol)
   Genes: 1457395_._3_._peg_._2351 or 1457395_._3_._peg_._2351

2. UDPglucose 4-epimerase, EC 5.1.3.2
   UDP-glucose <=> UDP-galactose  (cytosol)
   Genes: 1457395_._3_._peg_._2511 or 1457395_._3_._peg_._418

3. UDP-D-galactopyranose furanomutase, EC 5.4.99.9
   UDP-galactose <=> UDP-D-galacto-1,4-furanose  (cytosol)
   Genes: 1457395_._3_._peg_._503

4. UTP:alpha-D-galactose-1-phosphate uridylyltransferase, EC 2.7.7.10
   UTP + D-Galactose 1-phosphate <=> PPi + UDP-galactose  (cytosol)
   Genes: 1457395_._3_._peg_._419

5. a-galactosidase (stachyose), EC 3.2.1.22
   H2O + Stachyose => Galactose + Melitose  (cytosol)
   Genes: 1457395_._3_._peg_._1830 or 1457395_._3_._peg_._530

6. melibiose galactohydrolase, EC 3.2.1.22
   H2O + Melibiose <=> D-Glucose + Galactose  (cytosol)
   Genes: 1457395_._3_._peg_._1830 or 1457395_._3_._peg_._530

7. ATP:D-galactose 1-phosphotransferase, EC 2.7.1.6
   ATP + Galactose <=> ADP + H+ + D-Galactose 1-phosphate  (cytosol)
   Genes: 1457395_._3_._peg_._417

8. Raffinose galactohydrolase, EC 3.2.1.22
   H2O + Melitose => Sucrose + Galactose  (cytosol)
   Genes: 1457395_._3_._peg_._1830 or 1457395_._3_._peg_._530

9. sucrose glucohydrolase, EC 3.2.1.10, 3.2.1.20, 3.2.1.48
   H2O + Sucrose => D-Glucose + D-Fructose  (cytosol)
   Genes: 1457395_._3_._peg_._2686 or (1457395_._3_._peg_._2340 or 1457395_._3_._peg_._2912 or 1457395_._3_._peg_._666) or (1457395_._3_._peg_._2193 or 1457395_._3_._peg_._2363 or 1457395_._3_._peg_._2584)

10. Lactose 6-phosphate 6-phosphogalactohydrolase, EC 3.2.1.85
   H2O + Lactose-6-phosphate => beta-D-Glucose + 6-Phospho-D-galactose  (cytosol)
   Genes: 1457395_._3_._peg_._414 or 1457395_._3_._peg_._415

11. D-Galactose 6-phosphate ketol-isomerase, EC 5.3.1.26
   6-Phospho-D-galactose <=> D-Tagatose 6-phosphate  (cytosol)
   Genes: 1457395_._3_._peg_._431 or 1457395_._3_._peg_._430

12. UTP:D-Tagatose 6-phosphate 1-phosphotransferase, EC 2.7.1.11
   UTP + D-Tagatose 6-phosphate <=> UDP + H+ + D-Tagatose 1,6-biphosphate  (cytosol)
   Genes: 1457395_._3_._peg_._169

13. CTP:D-Tagatose 6-phosphate 1-phosphotransferase, EC 2.7.1.11
   CTP + D-Tagatose 6-phosphate <=> H+ + CDP + D-Tagatose 1,6-biphosphate  (cytosol)
   Genes: 1457395_._3_._peg_._169

14. ATP:D-tagatose-6-phosphate 1-phosphotransferase, EC 2.7.1.11, 2.7.1.144, 2.7.1.56
   ATP + D-Tagatose 6-phosphate <=> ADP + H+ + D-Tagatose 1,6-biphosphate  (cytosol)
   Genes: ((1457395_._3_._peg_._2369 or 1457395_._3_._peg_._2414 or 1457395_._3_._peg_._428) and 1457395_._3_._peg_._1437) or 1457395_._3_._peg_._1451 or 1457395_._3_._peg_._169 or 1457395_._3_._peg_._417

15. ITP:D-Tagatose 6-phosphate 1-phosphotransferase, EC 2.7.1.11
   ITP + D-Tagatose 6-phosphate <=> H+ + IDP + D-Tagatose 1,6-biphosphate  (cytosol)
   Genes: 1457395_._3_._peg_._169

16. D-tagatose 1,6-bisphosphate D-glyceraldehyde-3-phosphate-lyase (glycerone-phosphate-forming), EC 4.1.2.40
   D-Tagatose 1,6-biphosphate <=> Glycerone-phosphate + Glyceraldehyde3-phosphate  (cytosol)
   Genes: 1457395_._3_._peg_._1283 or 1457395_._3_._peg_._1288 or 1457395_._3_._peg_._429 or 1457395_._3_._peg_._904

17. rxn03838, EC 3.2.1.22
   H2O + Manninotriose => Galactose + Melibiose  (cytosol)
   Genes: 1457395_._3_._peg_._1830 or 1457395_._3_._peg_._530

Genes: 1457395_._3_._peg_._169, 1457395_._3_._peg_._2369, 1457395_._3_._peg_._2414, 1457395_._3_._peg_._428, 1457395_._3_._peg_._1437, 1457395_._3_._peg_._1451, 1457395_._3_._peg_._417, 1457395_._3_._peg_._2351, 1457395_._3_._peg_._2511, 1457395_._3_._peg_._418, 1457395_._3_._peg_._1283, 1457395_._3_._peg_._1288, 1457395_._3_._peg_._429, 1457395_._3_._peg_._904, 1457395_._3_._peg_._2686, 1457395_._3_._peg_._2340, 1457395_._3_._peg_._2912, 1457395_._3_._peg_._666, 1457395_._3_._peg_._2193, 1457395_._3_._peg_._2363, 1457395_._3_._peg_._2584, 1457395_._3_._peg_._503, 1457395_._3_._peg_._431, 1457395_._3_._peg_._430, 1457395_._3_._peg_._1830, 1457395_._3_._peg_._530, 1457395_._3_._peg_._419, 1457395_._3_._peg_._414, 1457395_._3_._peg_._415